Glycine, serine and threonine metabolism in Francisella philomiragia
Subsystem of 28110.68 (emmamglass/ProbioticsAndWomensHealth), a genome-scale metabolic model of Francisella philomiragia. It holds 25 reactions and 30 genes.
The model file names no subsystems; reactions are grouped by the subsystem or pathway that their identifiers have in BiGG, VMH, KEGG or MetaCyc, so a group may be only a fragment of its pathway.
Identifiers like fmi:F0R74_01895 are KEGG genes, often of other species, which seem to stand in for this genome's matching genes.

1. L-O-Phosphoserine phosphohydrolase (rxn30983_c), EC 3.1.3.3
   phosphoserine + H2O -> Phosphate + L-Serine  (cytosol)
   Genes: fmi:F0R74_01895

2. L-Serine Hydro-Lyase (Adding Hydrogen Sulfide, L-Cysteine-Forming) (rxn05909_c), EC 4.2.1.22
   H2S + L-Serine + H+ <-> L-Cysteine + H2O  (cytosol)
   Genes: ftl:FTL_1174

3. CYSTATHIONINE-BETA-SYNTHASE-RXN (rxn30635_c), EC 4.2.1.22
   Homocysteine + L-Serine <-> (2R)-2-azaniumyl-4-{[(2R)-2-azaniumyl-2-carboxylatoethyl]sulfanyl}butanoate + H2O  (cytosol)
   Genes: ftl:FTL_1174

4. 5,10-Methylenetetrahydrofolate:glycine hydroxymethyltransferase (rxn38130_c), EC 2.1.2.1
   L-Serine + Tetrahydrofolate <-> H2O + Glycine + 5-10-Methylenetetrahydrofolate  (cytosol)
   Genes: fpj:LA02_1103

5. Glycine-Cleavage Complex (Lipoylprotein), Mitochondrial (rxn30384_c), EC 1.4.4.2
   Lipoylprotein + Glycine + H+ <-> S-Aminomethyldihydrolipoylprotein + CO2  (cytosol)
   Genes: fpm:LA56_1849 or fpt:BZ13_1738

6. S-Aminomethyldihydrolipoylprotein:(6S)-Tetrahydrofolate Aminomethyltransferase (Ammonia-Forming) (rxn06600_c), EC 2.1.2.10
   Tetrahydrofolate + S-Aminomethyldihydrolipoylprotein <-> NH3 + 5-10-Methylenetetrahydrofolate + Dihydrolipolprotein  (cytosol)
   Genes: bsed:DN745_17140 or fpt:BZ13_1734

7. dihydrolipoylprotein:NAD+ oxidoreductase (rxn30386_c), EC 1.8.1.4
   Dihydrolipolprotein + NAD <-> NADH + H+ + Lipoylprotein  (cytosol)
   Genes: fph:Fphi_1187 or macr:BHM04_08495

8. Acetyl-Coa:Glycine C-Acetyltransferase (rxn35211_c), EC 2.3.1.29
   Acetyl-CoA + Glycine <-> L-2-Amino-acetoacetate + CoA  (cytosol)
   Genes: fpm:LA56_102

9. L-Threonine:NAD+ oxidoreductase (rxn33043_c), EC 1.1.1.103
   NAD + L-Threonine <-> NADH + H+ + L-2-Amino-acetoacetate  (cytosol)
   Genes: fpz:LA55_636

10. Tryptophan Synthase (rxn33994_c), EC 4.2.1.20
   L-Serine + Indoleglycerol phosphate <-> H2O + L-Tryptophan + Glyceraldehyde3-phosphate  (cytosol)
   Genes: fph:Fphi_0866 or fph:Fphi_0868

11. Cdp-Diacylglycerol:L-Serine 3-Phosphatidyltransferase (rxn06044_c), EC 2.7.8.8
   L-Serine + CDP-diacylglycerol <-> ps_BS + CMP + H+  (cytosol)
   Genes: fpt:BZ13_1562

12. L-Serine Ammonia-Lyase (rxn32961_c), EC 4.2.1.13, 4.3.1.17, 4.3.1.19
   L-Serine -> NH3 + Pyruvate  (cytosol)
   Genes: fpm:LA56_184

13. Aspartate Kinase (rxn27724_c), EC 2.7.2.4
   L-Aspartate + ATP <-> 4-Phospho-L-aspartate + ADP  (cytosol)
   Genes: fpt:BZ13_1160 or fpt:BZ13_1104 or fpj:LA02_1926

14. Aspartate-Semialdehyde Dehydrogenase (rxn33374_c), EC 1.2.1.11
   NADPH + H+ + 4-Phospho-L-aspartate <-> NADP + Phosphate + L-Aspartate4-semialdehyde  (cytosol)
   Genes: fpt:BZ13_1758 or kci:CKCE_0405

15. L-2,4-diaminobutyrate:2-oxoglutarate 4-aminotransferase (rxn04786_c), EC 2.6.1.-, 2.6.1.76
   L-Aspartate4-semialdehyde + L-Glutamate <-> L-2,4-Diaminobutyrate + 2-Oxoglutarate  (cytosol)
   Genes: fpt:BZ13_1105

16. 3Php Transaminase (rxn20630_c), EC 2.6.1.52
   2-Oxoglutarate + phosphoserine <-> 3-Phosphonooxypyruvate + L-Glutamate  (cytosol)
   Genes: fpt:BZ13_159

17. Phosphoglycerate Dehydrogenase (rxn31801_c), EC 1.1.1.95
   NAD + 3-Phosphoglycerate <-> NADH + H+ + 3-Phosphonooxypyruvate  (cytosol)
   Genes: fpz:LA55_1411

18. N2-acetyl-L-2,4-diaminobutanoate amidohydrolase (rxn16642_c), EC 3.5.1.-, 3.5.1.125
   (2S)-2-acetamido-4-aminobutanoate + H2O <-> Acetate + L-2,4-Diaminobutyrate  (cytosol)
   Genes: bprs:CK3_07620

19. L-2,4-diaminobutanoate carboxy-lyase (rxn07465_c), EC 4.1.1.86
   H+ + L-2,4-Diaminobutyrate -> 1,3-Propanediamine + CO2  (cytosol)
   Genes: fmi:F0R74_07840

20. Homoserine Dehydrogenase (rxn27933_c), EC 1.1.1.3
   L-Homoserine + NAD <-> NADH + H+ + L-Aspartate4-semialdehyde  (cytosol)
   Genes: fpj:LA02_1926

21. Homoserine Dehydrogenase (rxn27932_c), EC 1.1.1.3
   NADP + L-Homoserine <-> NADPH + H+ + L-Aspartate4-semialdehyde  (cytosol)
   Genes: fpj:LA02_1926

22. R09800 (rxn16641_c), EC 3.5.4.44
   Ectoine + H2O <-> (2S)-2-acetamido-4-aminobutanoate  (cytosol)
   Genes: htq:FRZ44_35360

23. Trimethylaminoacetate:L-homosysteine S-methyltransferase (rxn02028_c), EC 2.1.1.5
   BET + Homocysteine -> Dimethylglycine + L-Methionine  (cytosol)
   Genes: fph:Fphi_0698

24. ATP:L-homoserine O-phosphotransferase (rxn38153_c), EC 2.7.1.39
   ATP + L-Homoserine -> ADP + H+ + O-Phospho-L-homoserine  (cytosol)
   Genes: fpz:LA55_530

25. O-Phospho-L-homoserine phospho-lyase (adding water) (rxn31088_c), EC 4.2.3.1, 4.2.99.2
   O-Phospho-L-homoserine + H2O -> L-Threonine + Phosphate  (cytosol)
   Genes: fph:Fphi_1546 or fpm:LA56_7

Genes: ftl:FTL_1174, fmi:F0R74_01895, fpt:BZ13_1160, fpt:BZ13_1104, fpj:LA02_1926, fpm:LA56_1849, fpt:BZ13_1738, fph:Fphi_1187, macr:BHM04_08495, fpt:BZ13_1105, fpt:BZ13_1758, kci:CKCE_0405, fpj:LA02_1103, fph:Fphi_0866, fph:Fphi_0868, fpm:LA56_102, bprs:CK3_07620, bsed:DN745_17140, fpt:BZ13_1734, fpt:BZ13_1562, htq:FRZ44_35360, fph:Fphi_1546, fpm:LA56_7, fpm:LA56_184, fph:Fphi_0698, fpz:LA55_636, fpt:BZ13_159, fmi:F0R74_07840, fpz:LA55_530, fpz:LA55_1411